Glycerophospholipid metabolism in an organism or community that the file does not name
Subsystem of B_caccae (behzadk/ParaGEM), a genome-scale metabolic model of an organism or community that the file does not name. It holds 85 reactions and 7 genes.
The model file names no subsystems; reactions are grouped by the subsystem or pathway that their identifiers have in BiGG, VMH, KEGG or MetaCyc, so a group may be only a fragment of its pathway.

reaction | equation | compartment | EC | gene rule | PMID
Diacylglycerol kinase (n-C14:0) | 1,2-Diacyl-sn-glycerol (ditetradecanoyl, n-C14:0) + ATP => ADP + H+ + 1,2-ditetradecanoyl-sn-glycerol 3-phosphate | cytosol | - | - | -
CDP-diacylglycerol synthetase (n-C14:0) | CTP + H+ + 1,2-ditetradecanoyl-sn-glycerol 3-phosphate => CDP-1,2-ditetradecanoylglycerol + Diphosphate | cytosol | 2.7.7.41 | EDM20923_1 | -
Phosphatidylglycerol synthase (n-C14:0) | CDP-1,2-ditetradecanoylglycerol + Glycerol 3-phosphate => CMP + H+ + Phosphatidylglycerophosphate (ditetradecanoyl, n-C14:0) | cytosol | - | - | -
Phosphatidylglycerol phosphate phosphatase (n-C14:0) | H2O + Phosphatidylglycerophosphate (ditetradecanoyl, n-C14:0) => Phosphatidylglycerol (ditetradecanoyl, n-C14:0) + Phosphate | cytosol | - | EDM20182_1 | -
Diacylglycerol kinase (n-C18:0) | 1,2-Diacyl-sn-glycerol (dioctadecanoyl, n-C18:0) + ATP => ADP + H+ + 1,2-dioctadecanoyl-sn-glycerol 3-phosphate | cytosol | - | - | -
CDP-diacylglycerol synthetase (n-C18:0) | CTP + H+ + 1,2-dioctadecanoyl-sn-glycerol 3-phosphate => CDP-1,2-dioctadecanoylglycerol + Diphosphate | cytosol | 2.7.7.41 | EDM20923_1 | -
Phosphatidylglycerol synthase (n-C18:0) | CDP-1,2-dioctadecanoylglycerol + Glycerol 3-phosphate => CMP + H+ + Phosphatidylglycerophosphate (dioctadecanoyl, n-C18:0) | cytosol | 2.7.8.5 | - | -
Phosphatidylglycerol phosphate phosphatase (n-C18:0) | H2O + Phosphatidylglycerophosphate (dioctadecanoyl, n-C18:0) => Phosphatidylglycerol (dioctadecanoyl, n-C18:0) + Phosphate | cytosol | 3.1.3.27 | EDM20182_1 | -
Lysophospholipase L2 (2-acylglycerophosphotidate, n-C14:1) | 2-tetradec-7-enoyl-sn-glycerol 3-phosphate + H2O => Glycerol 3-phosphate + 2 H+ + Tetradecenoate (n-C14:1) | cytosol | 3.1.1.5 | - | -
Glycerol-3-phosphate acyltransferase (C12:0) | Dodecanoyl-ACP (n-C12:0ACP) + Glycerol 3-phosphate => 1-dodecanoyl-sn-glycerol 3-phosphate + Acyl carrier protein | cytosol | 2.3.1.15 | - | -
1-tetradecanoyl-sn-glycerol 3-phosphate O-acyltransferase (n-C12:0) | 1-dodecanoyl-sn-glycerol 3-phosphate + Dodecanoyl-ACP (n-C12:0ACP) => Acyl carrier protein + 1,2-didodecanoyl-sn-glycerol 3-phosphate | cytosol | 2.3.1.51 | EDM20778_1 | -
CDP-diacylglycerol synthetase (n-C12:0) | CTP + H+ + 1,2-didodecanoyl-sn-glycerol 3-phosphate => CDP-1,2-didodecanoylglycerol + Diphosphate | cytosol | 2.7.7.41 | EDM20923_1 | -
Phosphatidylglycerol synthase (n-C12:0) | CDP-1,2-didodecanoylglycerol + Glycerol 3-phosphate => CMP + H+ + Phosphatidylglycerophosphate (didodecanoyl, n-C12:0) | cytosol | 2.7.8.5 | - | -
Phosphatidylglycerol phosphate phosphatase (n-C14:0) | H2O + Phosphatidylglycerophosphate (didodecanoyl, n-C12:0) => Phosphatidylglycerol (didodecanoyl, n-C12:0) + Phosphate | cytosol | 3.1.3.27 | EDM20182_1 | -
Glycerol-3-phosphate acyltransferase (C14:0) | Glycerol 3-phosphate + Myristoyl-ACP (n-C14:0ACP) => 1-tetradecanoyl-sn-glycerol 3-phosphate + Acyl carrier protein | cytosol | 2.3.1.15 | - | -
1-tetradecanoyl-sn-glycerol 3-phosphate O-acyltransferase (n-C14:0) | 1-tetradecanoyl-sn-glycerol 3-phosphate + Myristoyl-ACP (n-C14:0ACP) => Acyl carrier protein + 1,2-ditetradecanoyl-sn-glycerol 3-phosphate | cytosol | 2.3.1.51 | EDM20778_1 | -
Glycerol-3-phosphate acyltransferase (C14:1) | Glycerol 3-phosphate + Cis-tetradec-7-enoyl-[acyl-carrier protein] (n-C14:1) => 1-tetradec-7-enoyl-sn-glycerol 3-phosphate + Acyl carrier protein | cytosol | 2.3.1.15 | - | -
1-tetradec-7-enoyl-sn-glycerol 3-phosphate O-acyltransferase (n-C14:1) | 1-tetradec-7-enoyl-sn-glycerol 3-phosphate + Cis-tetradec-7-enoyl-[acyl-carrier protein] (n-C14:1) => Acyl carrier protein + 1,2-ditetradec-7-enoyl-sn-glycerol 3-phosphate | cytosol | 2.3.1.51 | EDM20778_1 | -
Glycerol-3-phosphate acyltransferase (C16:0) | Glycerol 3-phosphate + Palmitoyl-ACP (n-C16:0ACP) => 1-hexadecanoyl-sn-glycerol 3-phosphate + Acyl carrier protein | cytosol | 2.3.1.15 | - | -
1-hexadecanoyl-sn-glycerol 3-phosphate O-acyltransferase (n-C16:0) | 1-hexadecanoyl-sn-glycerol 3-phosphate + Palmitoyl-ACP (n-C16:0ACP) => Acyl carrier protein + 1,2-dihexadecanoyl-sn-glycerol 3-phosphate | cytosol | 2.3.1.51 | EDM20778_1 | -
CDP-diacylglycerol synthetase (n-C16:0) | CTP + H+ + 1,2-dihexadecanoyl-sn-glycerol 3-phosphate => CDP-1,2-dihexadecanoylglycerol + Diphosphate | cytosol | 2.7.7.41 | EDM20923_1 | -
Phosphatidylglycerol synthase (n-C16:0) | CDP-1,2-dihexadecanoylglycerol + Glycerol 3-phosphate => CMP + H+ + Phosphatidylglycerophosphate (dihexadecanoyl, n-C16:0) | cytosol | 2.7.8.5 | - | -
Phosphatidylglycerol phosphate phosphatase (n-C16:0) | H2O + Phosphatidylglycerophosphate (dihexadecanoyl, n-C16:0) => Phosphatidylglycerol (dihexadecanoyl, n-C16:0) + Phosphate | cytosol | 3.1.3.27 | EDM20182_1 | -
Phosphatidylserine syntase (n-C16:0) | CDP-1,2-dihexadecanoylglycerol + L-Serine => CMP + H+ + Phosphatidylserine (dihexadecanoyl, n-C16:0) | cytosol | 2.7.8.8 | - | -
Phosphatidylserine decarboxylase (n-C16:0) | H+ + Phosphatidylserine (dihexadecanoyl, n-C16:0) => CO2 + Phosphatidylethanolamine (dihexadecanoyl, n-C16:0) | cytosol | 4.1.1.65 | EDM19734_1 | -
Glycerol-3-phosphate acyltransferase (C16:1) | Glycerol 3-phosphate + Cis-hexadec-9-enoyl-[acyl-carrier protein] (n-C16:1) => 1-hexadec-9-enoyl-sn-glycerol 3-phosphate + Acyl carrier protein | cytosol | 2.3.1.15 | - | -
1-hexadec-7-enoyl-sn-glycerol 3-phosphate O-acyltransferase (n-C16:1) | 1-hexadec-9-enoyl-sn-glycerol 3-phosphate + Cis-hexadec-9-enoyl-[acyl-carrier protein] (n-C16:1) => Acyl carrier protein + 1,2-dihexadec-9-enoyl-sn-glycerol 3-phosphate | cytosol | 2.3.1.51 | EDM20778_1 | -
CDP-diacylglycerol synthetase (n-C16:1) | CTP + H+ + 1,2-dihexadec-9-enoyl-sn-glycerol 3-phosphate => CDP-1,2-dihexadec-9-enoylglycerol + Diphosphate | cytosol | 2.7.7.41 | EDM20923_1 | -
Phosphatidylglycerol synthase (n-C16:1) | CDP-1,2-dihexadec-9-enoylglycerol + Glycerol 3-phosphate => CMP + H+ + Phosphatidylglycerophosphate (dihexadec-9-enoyl, n-C16:1) | cytosol | 2.7.8.5 | - | -
Phosphatidylglycerol phosphate phosphatase (n-C16:1) | H2O + Phosphatidylglycerophosphate (dihexadec-9-enoyl, n-C16:1) => Phosphatidylglycerol (dihexadec-9-enoyl, n-C16:1) + Phosphate | cytosol | 3.1.3.27 | EDM20182_1 | -
Phosphatidylserine syntase (n-C16:1) | CDP-1,2-dihexadec-9-enoylglycerol + L-Serine => CMP + H+ + Phosphatidylserine (dihexadec-9-enoyl, n-C16:1) | cytosol | 2.7.8.8 | - | -
Phosphatidylserine decarboxylase (n-C16:1) | H+ + Phosphatidylserine (dihexadec-9-enoyl, n-C16:1) => CO2 + Phosphatidylethanolamine (dihexadec-9enoyl, n-C16:1) | cytosol | 4.1.1.65 | EDM19734_1 | -
Glycerol-3-phosphate acyltransferase (C18:0) | Glycerol 3-phosphate + Octadecanoyl-ACP (n-C18:0ACP) => 1-octadecanoyl-sn-glycerol 3-phosphate + Acyl carrier protein | cytosol | 2.3.1.15 | - | -
1-octadecanoyl-sn-glycerol 3-phosphate O-acyltransferase (n-C18:0) | 1-octadecanoyl-sn-glycerol 3-phosphate + Octadecanoyl-ACP (n-C18:0ACP) => Acyl carrier protein + 1,2-dioctadecanoyl-sn-glycerol 3-phosphate | cytosol | 2.3.1.51 | EDM20778_1 | -
Glycerol-3-phosphate acyltransferase (C18:1) | Glycerol 3-phosphate + Cis-octadec-11-enoyl-[acyl-carrier protein] (n-C18:1) => 1-octadec-11-enoyl-sn-glycerol 3-phosphate + Acyl carrier protein | cytosol | 2.3.1.15 | - | -
1-octadec-7-enoyl-sn-glycerol 3-phosphate O-acyltransferase (n-C18:1) | 1-octadec-11-enoyl-sn-glycerol 3-phosphate + Cis-octadec-11-enoyl-[acyl-carrier protein] (n-C18:1) => Acyl carrier protein + 1,2-dioctadec-11-enoyl-sn-glycerol 3-phosphate | cytosol | 2.3.1.51 | EDM20778_1 | -
CDP-diacylglycerol synthetase (n-C18:1) | CTP + H+ + 1,2-dioctadec-11-enoyl-sn-glycerol 3-phosphate => CDP-1,2-dioctadec-11-enoylglycerol + Diphosphate | cytosol | 2.7.7.41 | EDM20923_1 | -
Phosphatidylglycerol synthase (n-C18:1) | CDP-1,2-dioctadec-11-enoylglycerol + Glycerol 3-phosphate => CMP + H+ + Phosphatidylglycerophosphate (dioctadec-11-enoyl, n-C18:1) | cytosol | 2.7.8.5 | - | -
Phosphatidylglycerol phosphate phosphatase (n-C18:1) | H2O + Phosphatidylglycerophosphate (dioctadec-11-enoyl, n-C18:1) => Phosphatidylglycerol (dioctadec-11-enoyl, n-C18:1) + Phosphate | cytosol | 3.1.3.27 | EDM20182_1 | -
Glycerol-3-phosphate dehydrogenase (NAD) | Glycerol 3-phosphate + NAD+ <=> Dihydroxyacetone phosphate + H+ + NADH | cytosol | 1.1.1.94 | EDM19857_1 | -
2-acyl-glycerophospho-ethanolamine acyltransferase (n-C14:1) | 2-Acyl-sn-glycero-3-phosphoethanolamine (n-C14:1) + ATP + Tetradecenoate (n-C14:1) => AMP + Phosphatidylethanolamine (ditetradec-7-enoyl, n-C14:1) + Diphosphate | cytosol | - | EDM22438_1 | -
2-acyl-glycerophospho-glycerol acyltransferase (n-C14:1) | 2-Acyl-sn-glycero-3-phosphoglycerol (n-C14:1) + ATP + Tetradecenoate (n-C14:1) => AMP + Phosphatidylglycerol (ditetradec-7-enoyl, n-C14:1) + Diphosphate | cytosol | - | EDM22438_1 | -
Lysophospholipase L2 (2-acylglycerophosphoglycerol, n-C12:0) | 2-Acyl-sn-glycero-3-phosphoglycerol (n-C12:0) + H2O => Dodecanoate (n-C12:0) + Glycerophosphoglycerol + H+ | cytosol | - | - | -
2-acyl-glycerophospho-ethanolamine acyltransferase (n-C12:0) | 2-Acyl-sn-glycero-3-phosphoethanolamine (n-C12:0) + ATP + Dodecanoate (n-C12:0) => AMP + Phosphatidylethanolamine (didodecanoyl, n-C12:0) + Diphosphate | cytosol | - | EDM22438_1 | -
2-acyl-glycerophospho-glycerol acyltransferase (n-C12:0) | 2-Acyl-sn-glycero-3-phosphoglycerol (n-C12:0) + ATP + Dodecanoate (n-C12:0) => AMP + Phosphatidylglycerol (didodecanoyl, n-C12:0) + Diphosphate | cytosol | - | EDM22438_1 | -
Glycerophosphodiester phosphodiesterase (Glycerophosphoglycerol) | Glycerophosphoglycerol + H2O => Glycerol + Glycerol 3-phosphate + H+ | cytosol | 3.1.4.46 | EDM22068_1 | -
Lysophospholipase L2 (2-acylglycerophosphoglycerol, n-C14:0) | 2-Acyl-sn-glycero-3-phosphoglycerol (n-C14:0) + H2O => Glycerophosphoglycerol + H+ + Tetradecanoate (n-C14:0) | cytosol | - | - | -
2-acyl-glycerophospho-ethanolamine acyltransferase (n-C14:0) | 2-Acyl-sn-glycero-3-phosphoethanolamine (n-C14:0) + ATP + Tetradecanoate (n-C14:0) => AMP + Phosphatidylethanolamine (ditetradecanoyl, n-C14:0) + Diphosphate | cytosol | - | EDM22438_1 | -
2-acyl-glycerophospho-glycerol acyltransferase (n-C14:0) | 2-Acyl-sn-glycero-3-phosphoglycerol (n-C14:0) + ATP + Tetradecanoate (n-C14:0) => AMP + Phosphatidylglycerol (ditetradecanoyl, n-C14:0) + Diphosphate | cytosol | - | EDM22438_1 | -
Lysophospholipase L2 (2-acylglycerophosphoglycerol, n-C16:0) | 2-Acyl-sn-glycero-3-phosphoglycerol (n-C16:0) + H2O => Glycerophosphoglycerol + H+ + Hexadecanoate (n-C16:0) | cytosol | - | - | -
2-acyl-glycerophospho-ethanolamine acyltransferase (n-C16:0) | 2-Acyl-sn-glycero-3-phosphoethanolamine (n-C16:0) + ATP + Hexadecanoate (n-C16:0) => AMP + Phosphatidylethanolamine (dihexadecanoyl, n-C16:0) + Diphosphate | cytosol | 2.3.1.40 | EDM22438_1 | -
2-acyl-glycerophospho-glycerol acyltransferase (n-C16:0) | 2-Acyl-sn-glycero-3-phosphoglycerol (n-C16:0) + ATP + Hexadecanoate (n-C16:0) => AMP + Phosphatidylglycerol (dihexadecanoyl, n-C16:0) + Diphosphate | cytosol | - | EDM22438_1 | -
Lysophospholipase L2 (2-acylglycerophosphoglycerol, n-C16:1) | 2-Acyl-sn-glycero-3-phosphoglycerol (n-C16:1) + H2O => Glycerophosphoglycerol + H+ + Hexadecenoate (n-C16:1) | cytosol | - | - | -
2-acyl-glycerophospho-glycerol acyltransferase (n-C16:1) | 2-Acyl-sn-glycero-3-phosphoglycerol (n-C16:1) + ATP + Hexadecenoate (n-C16:1) => AMP + Phosphatidylglycerol (dihexadec-9-enoyl, n-C16:1) + Diphosphate | cytosol | - | EDM22438_1 | -
Lysophospholipase L2 (2-acylglycerophosphoglycerol, n-C18:0) | 2-Acyl-sn-glycero-3-phosphoglycerol (n-C18:0) + H2O => Glycerophosphoglycerol + H+ + Octadecanoate (n-C18:0) | cytosol | - | - | -
2-acyl-glycerophospho-ethanolamine acyltransferase (n-C18:0) | 2-Acyl-sn-glycero-3-phosphoethanolamine (n-C18:0) + ATP + Octadecanoate (n-C18:0) => AMP + Phosphatidylethanolamine (dioctadecanoyl, n-C18:0) + Diphosphate | cytosol | 2.3.1.40 | EDM22438_1 | -
2-acyl-glycerophospho-glycerol acyltransferase (n-C18:0) | 2-Acyl-sn-glycero-3-phosphoglycerol (n-C18:0) + ATP + Octadecanoate (n-C18:0) => AMP + Phosphatidylglycerol (dioctadecanoyl, n-C18:0) + Diphosphate | cytosol | - | EDM22438_1 | -
Lysophospholipase L2 (2-acylglycerophosphoglycerol, n-C18:1) | 2-Acyl-sn-glycero-3-phosphoglycerol (n-C18:1) + H2O => Glycerophosphoglycerol + H+ + Octadecenoate (n-C18:1) | cytosol | - | - | -
2-acyl-glycerophospho-ethanolamine acyltransferase (n-C18:1) | 2-Acyl-sn-glycero-3-phosphoethanolamine (n-C18:1) + ATP + Octadecenoate (n-C18:1) => AMP + Phosphatidylethanolamine (dioctadec-11-enoyl, n-C18:1) + Diphosphate | cytosol | - | EDM22438_1 | -
2-acyl-glycerophospho-glycerol acyltransferase (n-C18:1) | 2-Acyl-sn-glycero-3-phosphoglycerol (n-C18:1) + ATP + Octadecenoate (n-C18:1) => AMP + Phosphatidylglycerol (dioctadec-11-enoyl, n-C18:1) + Diphosphate | cytosol | - | EDM22438_1 | -
Phosphatidylglycerol phosphate phosphatase (periplasm, n-C14:0) | H2O + Phosphatidylglycerophosphate (didodecanoyl, n-C12:0) => Phosphatidylglycerol (didodecanoyl, n-C12:0) + Phosphate | periplasm | 3.1.3.27 | EDM20182_1 | -
Phospholipase A1 (phosphatidylglycerol, n-C12:0) (periplasm) | H2O + Phosphatidylglycerol (didodecanoyl, n-C12:0) => 2-Acyl-sn-glycero-3-phosphoglycerol (n-C12:0) + Dodecanoate (n-C12:0) + H+ | periplasm | - | - | -
Phosphatidylglycerol phosphate phosphatase (periplasm, n-C14:0) | H2O + Phosphatidylglycerophosphate (ditetradecanoyl, n-C14:0) => Phosphatidylglycerol (ditetradecanoyl, n-C14:0) + Phosphate | periplasm | - | EDM20182_1 | -
Cardiolipin synthase (periplasmic, n-C14:0) | 2 Phosphatidylglycerol (ditetradecanoyl, n-C14:0) <=> Cardiolipin (tetratetradecanoyl, n-C14:0) + Glycerol | periplasm | - | - | -
Cardiolipin hydrolase (periplasm, n-C14:0) | Cardiolipin (tetratetradecanoyl, n-C14:0) + H2O => H+ + 1,2-ditetradecanoyl-sn-glycerol 3-phosphate + Phosphatidylglycerol (ditetradecanoyl, n-C14:0) | periplasm | - | - | -
Phosphatidate phosphatase (periplasmic, n-C14:0) | H2O + 1,2-ditetradecanoyl-sn-glycerol 3-phosphate => 1,2-Diacyl-sn-glycerol (ditetradecanoyl, n-C14:0) + Phosphate | periplasm | - | - | -
Phospholipase A1 (phosphatidylglycerol, n-C14:0) (periplasm) | H2O + Phosphatidylglycerol (ditetradecanoyl, n-C14:0) => 2-Acyl-sn-glycero-3-phosphoglycerol (n-C14:0) + H+ + Tetradecanoate (n-C14:0) | periplasm | - | - | -
Cardiolipin synthase (periplasmic, n-C18:0) | 2 Phosphatidylglycerol (dioctadecanoyl, n-C18:0) <=> Cardiolipin (tetraoctadecanoyl, n-C18:0) + Glycerol | periplasm | - | - | -
Cardiolipin hydrolase (periplasm, n-C18:0) | Cardiolipin (tetraoctadecanoyl, n-C18:0) + H2O => H+ + 1,2-dioctadecanoyl-sn-glycerol 3-phosphate + Phosphatidylglycerol (dioctadecanoyl, n-C18:0) | periplasm | - | - | -
Phosphatidate phosphatase (periplasmic, n-C18:0) | H2O + 1,2-dioctadecanoyl-sn-glycerol 3-phosphate => 1,2-Diacyl-sn-glycerol (dioctadecanoyl, n-C18:0) + Phosphate | periplasm | - | - | -
Phospholipase A1 (phosphatidylglycerol, n-C18:0) (periplasm) | H2O + Phosphatidylglycerol (dioctadecanoyl, n-C18:0) => 2-Acyl-sn-glycero-3-phosphoglycerol (n-C18:0) + H+ + Octadecanoate (n-C18:0) | periplasm | - | - | -
Phosphatidylglycerol phosphate phosphatase (periplasm, n-C16:0) | H2O + Phosphatidylglycerophosphate (dihexadecanoyl, n-C16:0) => Phosphatidylglycerol (dihexadecanoyl, n-C16:0) + Phosphate | periplasm | 3.1.3.27 | EDM20182_1 | -
Phospholipase A1 (phosphatidylglycerol, n-C16:0) (periplasm) | H2O + Phosphatidylglycerol (dihexadecanoyl, n-C16:0) => 2-Acyl-sn-glycero-3-phosphoglycerol (n-C16:0) + H+ + Hexadecanoate (n-C16:0) | periplasm | - | - | -
Phosphatidylglycerol phosphate phosphatase (periplasm, n-C16:1) | H2O + Phosphatidylglycerophosphate (dihexadec-9-enoyl, n-C16:1) => Phosphatidylglycerol (dihexadec-9-enoyl, n-C16:1) + Phosphate | periplasm | 3.1.3.27 | EDM20182_1 | -
Phospholipase A1 (phosphatidylglycerol, n-C16:1) (periplasm) | H2O + Phosphatidylglycerol (dihexadec-9-enoyl, n-C16:1) => 2-Acyl-sn-glycero-3-phosphoglycerol (n-C16:1) + H+ + Hexadecenoate (n-C16:1) | periplasm | - | - | -
Phosphatidylglycerol phosphate phosphatase (periplasm, n-C18:0) | H2O + Phosphatidylglycerophosphate (dioctadecanoyl, n-C18:0) => Phosphatidylglycerol (dioctadecanoyl, n-C18:0) + Phosphate | periplasm | 3.1.3.27 | EDM20182_1 | -
Phosphatidylglycerol phosphate phosphatase (periplasm, n-C18:1) | H2O + Phosphatidylglycerophosphate (dioctadec-11-enoyl, n-C18:1) => Phosphatidylglycerol (dioctadec-11-enoyl, n-C18:1) + Phosphate | periplasm | 3.1.3.27 | EDM20182_1 | -
Phospholipase A1 (phosphatidylglycerol, n-C18:1) (periplasm) | H2O + Phosphatidylglycerol (dioctadec-11-enoyl, n-C18:1) => 2-Acyl-sn-glycero-3-phosphoglycerol (n-C18:1) + H+ + Octadecenoate (n-C18:1) | periplasm | - | - | -
Phospholipase A1 (phosphatidate, n-C14:1) (periplasm) | H2O + 1,2-ditetradec-7-enoyl-sn-glycerol 3-phosphate => 2-tetradec-7-enoyl-sn-glycerol 3-phosphate + Tetradecenoate (n-C14:1) | periplasm | 3.1.1.32 | - | -
Phospholipase A1 (phosphatidylethanolamine, n-C12:0) (periplasm) | H2O + Phosphatidylethanolamine (didodecanoyl, n-C12:0) => 2-Acyl-sn-glycero-3-phosphoethanolamine (n-C12:0) + Dodecanoate (n-C12:0) + H+ | periplasm | - | - | -
Phospholipase A1 (phosphatidylethanolamine, n-C14:0) (periplasm) | H2O + Phosphatidylethanolamine (ditetradecanoyl, n-C14:0) => 2-Acyl-sn-glycero-3-phosphoethanolamine (n-C14:0) + H+ + Tetradecanoate (n-C14:0) | periplasm | - | - | -
Phospholipase A1 (phosphatidylethanolamine, n-C14:1) (periplasm) | H2O + Phosphatidylethanolamine (ditetradec-7-enoyl, n-C14:1) => 2-Acyl-sn-glycero-3-phosphoethanolamine (n-C14:1) + H+ + Tetradecenoate (n-C14:1) | periplasm | - | - | -
Phospholipase A1 (phosphatidylethanolamine, n-C18:0) (periplasm) | H2O + Phosphatidylethanolamine (dioctadecanoyl, n-C18:0) => 2-Acyl-sn-glycero-3-phosphoethanolamine (n-C18:0) + H+ + Octadecanoate (n-C18:0) | periplasm | 3.1.1.32 | - | -
Phospholipase A1 (phosphatidylethanolamine, n-C18:1) (periplasm) | H2O + Phosphatidylethanolamine (dioctadec-11-enoyl, n-C18:1) => 2-Acyl-sn-glycero-3-phosphoethanolamine (n-C18:1) + H+ + Octadecenoate (n-C18:1) | periplasm | - | - | -
Phospholipase A1 (phosphatidylglycerol, n-C14:1) (periplasm) | H2O + Phosphatidylglycerol (ditetradec-7-enoyl, n-C14:1) => 2-Acyl-sn-glycero-3-phosphoglycerol (n-C14:1) + H+ + Tetradecenoate (n-C14:1) | periplasm | - | - | -

Genes: EDM22438_1, EDM20778_1, EDM20923_1, EDM19857_1, EDM22068_1, EDM20182_1, EDM19734_1